AGORA2 Bifidobacterium animalis lactis Bl 04 ATCC SD5219: Inositol phosphate metabolism
Organism: Bifidobacterium animalis lactis Bl 04 ATCC SD5219
4 reactions and 2 genes.

- 1D-myo-inositol 1-phosphate(2-) <-> D-Glucose 6-phosphate in the cytosol. Myo-inositol-1-phosphate isomerase (EC 5.5.1.4), encoded by 580050.13.peg.225. MetaNetX MNXR69445.
- Water + 1D-myo-inositol 1-phosphate(2-) -> myo-inositol + hydrogenphosphate in the cytosol. Myo-Inositol 1-Phosphatase (EC 3.1.3.25), encoded by 580050.13.peg.654. Rhea 27673; KEGG R01185; MetaNetX MNXR101570.
- Water + 1D-myo-inositol 3-phosphate(2-) -> myo-inositol + hydrogenphosphate in the cytosol. Myo-Inositol 3-Phosphatase (EC 3.1.3.25), encoded by 580050.13.peg.654. Rhea 30742; KEGG R01187; MetaNetX MNXR101574.
- Water + 1D-myo-inositol 4-phosphate(2-) -> myo-inositol + hydrogenphosphate in the cytosol. Myo-Inositol 4-Phosphatase (EC 3.1.3.25), encoded by 580050.13.peg.654. Rhea 30738; KEGG R01186; MetaNetX MNXR101579.